A KEGG organism pathway
Organism: Aeromonas hydrophila AH10 (Prokaryotes > Bacteria > other Gammaproteobacteria > Aeromonas)
Genes are placed on KEGG's reference pathway by orthology. The organism may not use every step.

Reaction sequence 1:
1. L-Glutamine => Carbamoyl phosphate. 2 ATP + L-Glutamine + HCO3- + H2O <=> 2 ADP + Orthophosphate + L-Glutamate + Carbamoyl phosphate (R00575, EC 6.3.5.5). Catalysed by carbamoyl-phosphate synthase large subunit: carB (VU14_08115); carbamoyl-phosphate synthase small subunit: VU14_08110.
2. Carbamoyl phosphate => N-Carbamoyl-L-aspartate. Carbamoyl phosphate + L-Aspartate <=> Orthophosphate + N-Carbamoyl-L-aspartate (R01397, EC 2.1.3.2). Catalysed by aspartate carbamoyltransferase catalytic subunit: VU14_01230; aspartate carbamoyltransferase regulatory subunit: VU14_01225.
3. N-Carbamoyl-L-aspartate <=> (S)-Dihydroorotate. (S)-Dihydroorotate + H2O <=> N-Carbamoyl-L-aspartate (R01993, EC 3.5.2.3). Catalysed by dihydroorotase: VU14_02125, VU14_08740.
4. (S)-Dihydroorotate <=> Orotate. (S)-Dihydroorotate + Quinone <=> Orotate + Hydroquinone (R01868, EC 1.3.5.2). Catalysed by dihydroorotate dehydrogenase: VU14_11475.
5. Orotate + 5-Phospho-alpha-D-ribose 1-diphosphate <=> Orotidine 5'-phosphate. Orotidine 5'-phosphate + Diphosphate <=> Orotate + 5-Phospho-alpha-D-ribose 1-diphosphate (R01870, EC 2.4.2.10). Catalysed by orotate phosphoribosyltransferase: pyrE (VU14_00760).
6. Orotidine 5'-phosphate => UMP. Orotidine 5'-phosphate <=> UMP + CO2 (R00965, EC 4.1.1.23). Catalysed by orotidine-5'-phosphate decarboxylase: VU14_13485.

Reaction sequence 2:
1. UDP => dUDP. dUDP + Thioredoxin disulfide + H2O <=> Thioredoxin + UDP (R02018, EC 1.17.4.1). Catalysed by ribonucleoside-diphosphate reductase alpha chain: VU14_11705, VU14_18150; ribonucleoside-diphosphate reductase beta chain: VU14_11710.
2. dUDP <=> dUTP. ATP + dUDP <=> ADP + dUTP (R02331, EC 2.7.4.6). Catalysed by nucleoside-diphosphate kinase: VU14_13760.
3. dUTP => dUMP. dUTP + H2O <=> dUMP + Diphosphate (R02100, EC 3.6.1.23). Catalysed by dUTP diphosphatase: VU14_21675.
4. dUMP => dTMP. dUMP + 5,10-Methylenetetrahydrofolate <=> Dihydrofolate + dTMP (R02101, EC 2.1.1.45). Catalysed by thymidylate synthase: VU14_19090.
5. dTMP => dTDP. ATP + dTMP <=> ADP + dTDP (R02094, EC 2.7.4.9). Catalysed by dTMP kinase: VU14_11265.
6. dTDP <=> dTTP. ATP + dTDP <=> ADP + dTTP (R02093, EC 2.7.4.6). Catalysed by nucleoside-diphosphate kinase: VU14_13760.

Reaction sequence 3:
1. UMP <=> UDP. ATP + UMP <=> ADP + UDP (R00158, EC 2.7.4.22). Catalysed by uridylate kinase: VU14_16800.
2. UDP <=> UTP. ATP + UDP <=> ADP + UTP (R00156, EC 2.7.4.6). Catalysed by nucleoside-diphosphate kinase: VU14_13760.
3. UTP => CTP. ATP + UTP + Ammonia <=> ADP + Orthophosphate + CTP (R00571, EC 6.3.4.2). Catalysed by CTP synthase: pyrG (VU14_18400). Alternatively: ATP + UTP + L-Glutamine + H2O <=> ADP + Orthophosphate + CTP + L-Glutamate (R00573, EC 6.3.4.2). Catalysed by CTP synthase: pyrG.
4. CTP <=> CDP. ATP + CDP <=> ADP + CTP (R00570, EC 2.7.4.6). Catalysed by nucleoside-diphosphate kinase: VU14_13760.

Reaction sequence 4:
1. ADP => dADP. dADP + Thioredoxin disulfide + H2O <=> Thioredoxin + ADP (R02017, EC 1.17.4.1). Catalysed by ribonucleoside-diphosphate reductase alpha chain: VU14_11705, VU14_18150; ribonucleoside-diphosphate reductase beta chain: VU14_11710.
2. dADP => dATP. ATP + dADP <=> ADP + dATP (R01137, EC 2.7.4.6). Catalysed by nucleoside-diphosphate kinase: VU14_13760.
3. New starting compound: GDP => dGDP. dGDP + Thioredoxin disulfide + H2O <=> GDP + Thioredoxin (R02019, EC 1.17.4.1). Catalysed by ribonucleoside-diphosphate reductase alpha chain: VU14_11705, VU14_18150; ribonucleoside-diphosphate reductase beta chain: VU14_11710.
4. dGDP => dGTP. ATP + dGDP <=> ADP + dGTP (R01857, EC 2.7.4.6). Catalysed by nucleoside-diphosphate kinase: VU14_13760.
5. New starting compound: CDP => dCDP. dCDP + Thioredoxin disulfide + H2O <=> Thioredoxin + CDP (R02024, EC 1.17.4.1). Catalysed by ribonucleoside-diphosphate reductase alpha chain: VU14_11705, VU14_18150; ribonucleoside-diphosphate reductase beta chain: VU14_11710.
6. dCDP <=> dCTP. ATP + dCDP <=> ADP + dCTP (R02326, EC 2.7.4.6). Catalysed by nucleoside-diphosphate kinase: VU14_13760.
7. New starting compound: UDP => dUDP. Reaction R02018 (VU14_11705, VU14_18150, VU14_11710), as in step 1 of reaction sequence 2.
8. dUDP <=> dUTP. Reaction R02331 (VU14_13760), as in step 2 of reaction sequence 2.

Further reactions:
* 5,6-Dihydrouracil <=> 3-Ureidopropionate. 5,6-Dihydrouracil + H2O <=> 3-Ureidopropionate (R02269, EC 3.5.2.2). Catalysed by dihydropyrimidinase: VU14_10210.
* (R)-5,6-Dihydrothymine <=> (R)-3-Ureidoisobutyrate. (R)-5,6-Dihydrothymine + H2O <=> (R)-3-Ureidoisobutyrate (R03055, EC 3.5.2.2). Catalysed by dihydropyrimidinase: VU14_10210.
* 3-Oxopropanoate => 3-Hydroxypropanoate. 3-Hydroxypropanoate + NADP+ <=> 3-Oxopropanoate + NADPH + H+ (R09289, EC 1.1.1.-). Catalysed by 3-hydroxy acid dehydrogenase / malonic semialdehyde reductase: VU14_19980.
* Uracil => UMP. UMP + Diphosphate <=> Uracil + 5-Phospho-alpha-D-ribose 1-diphosphate (R00966, EC 2.4.2.9). Catalysed by uracil phosphoribosyltransferase: upp (VU14_07625).
* UMP => Uridine. UMP + H2O <=> Uridine + Orthophosphate (R00963, EC 3.1.3.5, 3.1.3.-). Catalysed by 5'-nucleotidase: VU14_05880, VU14_12650; 5'-nucleotidase: VU14_08485; 5'/3'-nucleotidase: VU14_18370; pyrimidine 5'-nucleotidase: VU14_11970; 5'-nucleotidase / UDP-sugar diphosphatase: VU14_17470.
* Uridine => UMP. ATP + Uridine <=> ADP + UMP (R00964, EC 2.7.1.48). Catalysed by uridine kinase: VU14_11165.
* Uracil <=> Pseudouridine 5'-phosphate. Uracil + D-Ribose 5-phosphate <=> Pseudouridine 5'-phosphate + H2O (R01055, EC 4.2.1.70). Catalysed by pseudouridylate synthase: VU14_04635.
* UMP => Uracil. UMP + H2O <=> Uracil + D-Ribose 5-phosphate (R12955, EC 3.2.2.10). Catalysed by pyrimidine/purine-5'-nucleotide nucleosidase: VU14_16910.
* Uridine => UMP. UTP + Uridine <=> UDP + UMP (R00967). Catalysed by uridine kinase: VU14_11165.
* Uridine => UMP. GTP + Uridine <=> GDP + UMP (R00968, EC 2.7.1.48). Catalysed by uridine kinase: VU14_11165.
* Uridine => UMP. ITP + Uridine <=> IDP + UMP (R00970). Catalysed by uridine kinase: VU14_11165.
* Uridine => Uracil. Uridine + H2O <=> Uracil + D-Ribose (R01080, EC 3.2.2.3, 3.2.2.8). Catalysed by pyrimidine-specific ribonucleoside hydrolase: VU14_15265.
* Uridine <=> Uracil. Uridine + Orthophosphate <=> Uracil + alpha-D-Ribose 1-phosphate (R01876, EC 2.4.2.2, 2.4.2.3). Catalysed by uridine phosphorylase: VU14_05815, VU14_15275; purine/pyrimidine-nucleoside phosphorylase: VU14_10090.
* Uridine => UMP. dGTP + Uridine <=> dGDP + UMP (R01880). Catalysed by uridine kinase: VU14_11165.
* Uridine => UMP. dTTP + Uridine <=> dTDP + UMP (R02097). Catalysed by uridine kinase: VU14_11165.
* Uridine => UMP. dCTP + Uridine <=> dCDP + UMP (R02327). Catalysed by uridine kinase: VU14_11165.
* Uridine => UMP. dUTP + Uridine <=> dUDP + UMP (R02332). Catalysed by uridine kinase: VU14_11165.
* dUMP => dUDP. ATP + dUMP <=> ADP + dUDP (R02098, EC 2.7.4.9). Catalysed by dTMP kinase: VU14_11265.
* dUMP => Deoxyuridine. dUMP + H2O <=> Deoxyuridine + Orthophosphate (R02102, EC 3.1.3.5, 3.1.3.89, 3.1.3.-). Catalysed by 5'-nucleotidase: VU14_05880, VU14_12650; 5'-nucleotidase: VU14_08485; 5'/3'-nucleotidase: VU14_18370; 5'-deoxynucleotidase: VU14_09665; pyrimidine 5'-nucleotidase: VU14_11970; 5'-nucleotidase / UDP-sugar diphosphatase: VU14_17470.
* Deoxyuridine => dUMP. ATP + Deoxyuridine <=> ADP + dUMP (R02099, EC 2.7.1.21). Catalysed by thymidine kinase: VU14_13440.
* Deoxyuridine <=> Uracil. Deoxyuridine + Orthophosphate <=> Uracil + 2-Deoxy-D-ribose 1-phosphate (R02484, EC 2.4.2.3, 2.4.2.4). Catalysed by uridine phosphorylase: VU14_05815, VU14_15275; thymidine phosphorylase: VU14_03255.
* dTMP => Thymidine. dTMP + H2O <=> Thymidine + Orthophosphate (R01569, EC 3.1.3.5, 3.1.3.89, 3.1.3.-). Catalysed by 5'-nucleotidase: VU14_05880, VU14_12650; 5'-nucleotidase: VU14_08485; 5'/3'-nucleotidase: VU14_18370; 5'-deoxynucleotidase: VU14_09665; pyrimidine 5'-nucleotidase: VU14_11970; 5'-nucleotidase / UDP-sugar diphosphatase: VU14_17470.
* Thymidine => dTMP. ATP + Thymidine <=> ADP + dTMP (R01567, EC 2.7.1.21). Catalysed by thymidine kinase: VU14_13440.
* dTMP => Thymine. dTMP + H2O <=> Thymine + 2-Deoxy-D-ribose 1-phosphate (R12956, EC 3.2.2.10). Catalysed by pyrimidine/purine-5'-nucleotide nucleosidase: VU14_16910.
* Thymidine <=> Thymine + 2-Deoxy-D-ribose 1-phosphate. Thymidine + Orthophosphate <=> Thymine + 2-Deoxy-D-ribose 1-phosphate (R01570, EC 2.4.2.2, 2.4.2.4). Catalysed by thymidine phosphorylase: VU14_03255; purine/pyrimidine-nucleoside phosphorylase: VU14_10090.
* dTTP => dTMP. dTTP + H2O <=> dTMP + Diphosphate (R11323, EC 3.6.1.9, 3.6.1.-). Catalysed by nucleoside triphosphate diphosphatase: mazG (VU14_18405); nucleoside triphosphate pyrophosphatase: VU14_20470.
* UTP => UMP. UTP + H2O <=> UMP + Diphosphate (R00662, EC 3.6.1.9, 3.6.1.-). Catalysed by nucleoside triphosphate diphosphatase: mazG; nucleoside triphosphate pyrophosphatase: VU14_20470; UTP pyrophosphatase: VU14_12660.
* UTP => dUTP. UTP + Formate <=> dUTP + CO2 + H2O (R11635, EC 1.1.98.6). Catalysed by ribonucleoside-triphosphate reductase (formate): VU14_16525.
* CTP => CMP. CTP + H2O <=> CMP + Diphosphate (R00515, EC 3.6.1.9, 3.6.1.-). Catalysed by nucleoside triphosphate diphosphatase: mazG; nucleoside triphosphate pyrophosphatase: VU14_20470.
* CMP => Cytosine. CMP + H2O <=> Cytosine + D-Ribose 5-phosphate (R00510, EC 3.2.2.10). Catalysed by pyrimidine/purine-5'-nucleotide nucleosidase: VU14_16910.
* Cytosine => Uracil. Cytosine + H2O <=> Uracil + Ammonia (R00974, EC 3.5.4.1). Catalysed by cytosine/creatinine deaminase: VU14_22075.
* Cytosine <=> Cytidine. Cytidine + Orthophosphate <=> Cytosine + alpha-D-Ribose 1-phosphate (R02296, EC 2.4.2.2). Catalysed by purine/pyrimidine-nucleoside phosphorylase: VU14_10090.
* Cytidine => CMP. ATP + Cytidine <=> ADP + CMP (R00513, EC 2.7.1.48). Catalysed by uridine kinase: VU14_11165.
* CMP => Cytidine. CMP + H2O <=> Cytidine + Orthophosphate (R00511, EC 3.1.3.5, 3.1.3.-). Catalysed by 5'-nucleotidase: VU14_05880, VU14_12650; 5'-nucleotidase: VU14_08485; 5'/3'-nucleotidase: VU14_18370; pyrimidine 5'-nucleotidase: VU14_11970; 5'-nucleotidase / UDP-sugar diphosphatase: VU14_17470.
* Cytidine => CMP. UTP + Cytidine <=> UDP + CMP (R00516). Catalysed by uridine kinase: VU14_11165.
* CMP <=> CDP. ATP + CMP <=> ADP + CDP (R00512, EC 2.7.4.25). Catalysed by CMP/dCMP kinase: VU14_13510.
* dCMP => Deoxycytidine. dCMP + H2O <=> Deoxycytidine + Orthophosphate (R01664, EC 3.1.3.5, 3.1.3.89, 3.1.3.-). Catalysed by 5'-nucleotidase: VU14_05880, VU14_12650; 5'-nucleotidase: VU14_08485; 5'/3'-nucleotidase: VU14_18370; 5'-deoxynucleotidase: VU14_09665; pyrimidine 5'-nucleotidase: VU14_11970; 5'-nucleotidase / UDP-sugar diphosphatase: VU14_17470.
* dCMP <=> dCDP. ATP + dCMP <=> ADP + dCDP (R01665, EC 2.7.4.25). Catalysed by CMP/dCMP kinase: VU14_13510.
* 2'-Deoxy-5-hydroxymethylcytidine-5'-diphosphate => 2'-Deoxy-5-hydroxymethylcytidine-5'-triphosphate. 2'-Deoxy-5-hydroxymethylcytidine-5'-diphosphate + ATP <=> 2'-Deoxy-5-hydroxymethylcytidine-5'-triphosphate + ADP (R00139, EC 2.7.4.6). Catalysed by nucleoside-diphosphate kinase: VU14_13760.
* Deoxycytidine => Deoxyuridine. Deoxycytidine + H2O <=> Deoxyuridine + Ammonia (R02485, EC 3.5.4.5). Catalysed by cytidine deaminase: VU14_12755.
* dCTP => dUTP. dCTP + H2O <=> dUTP + Ammonia (R02325, EC 3.5.4.13). Catalysed by dCTP deaminase: VU14_11170.
* Cytidine => CMP. GTP + Cytidine <=> GDP + CMP (R00517, EC 2.7.1.48). Catalysed by uridine kinase: VU14_11165.
* Cytidine => CMP. dATP + Cytidine <=> dADP + CMP (R01548). Catalysed by uridine kinase: VU14_11165.
* Cytidine => Uridine. Cytidine + H2O <=> Uridine + Ammonia (R01878, EC 3.5.4.5). Catalysed by cytidine deaminase: VU14_12755.
* Cytidine => CMP. dGTP + Cytidine <=> dGDP + CMP (R02091). Catalysed by uridine kinase: VU14_11165.
* Cytidine => Cytosine. Cytidine + H2O <=> Cytosine + D-Ribose (R02137, EC 3.2.2.8). Catalysed by pyrimidine-specific ribonucleoside hydrolase: VU14_15265.
* Cytidine => CMP. dCTP + Cytidine <=> dCDP + CMP (R02371). Catalysed by uridine kinase: VU14_11165.
* Cytidine => CMP. dUTP + Cytidine <=> dUDP + CMP (R02372). Catalysed by uridine kinase: VU14_11165.
* CTP => dCTP. CTP + Formate <=> dCTP + CO2 + H2O (R11636, EC 1.1.98.6). Catalysed by ribonucleoside-triphosphate reductase (formate): VU14_16525.
* 5-Methylcytosine => Thymine. 5-Methylcytosine + H2O <=> Thymine + Ammonia (R01411, EC 3.5.4.1). Catalysed by cytosine/creatinine deaminase: VU14_22075.
* 2',3'-Cyclic UMP => 3'-UMP. 2',3'-Cyclic UMP + H2O <=> 3'-UMP (R03538, EC 3.1.4.16). Catalysed by 2',3'-cyclic-nucleotide 2'-phosphodiesterase / 3'-nucleotidase: cpdB (VU14_19700).
* 3'-UMP => Uridine. 3'-UMP + H2O <=> Uridine + Orthophosphate (R01877, EC 3.1.3.6). Catalysed by 2',3'-cyclic-nucleotide 2'-phosphodiesterase / 3'-nucleotidase: cpdB; 5'/3'-nucleotidase: VU14_18370.
* 2',3'-Cyclic CMP => 3'-CMP. 2',3'-Cyclic CMP + H2O <=> 3'-CMP (R03929, EC 3.1.4.16). Catalysed by 2',3'-cyclic-nucleotide 2'-phosphodiesterase / 3'-nucleotidase: cpdB.
* 3'-CMP => Cytidine. 3'-CMP + H2O <=> Cytidine + Orthophosphate (R02370, EC 3.1.3.6). Catalysed by 2',3'-cyclic-nucleotide 2'-phosphodiesterase / 3'-nucleotidase: cpdB; 5'/3'-nucleotidase: VU14_18370.

The pathway described above: Pyrimidine metabolism - Aeromonas hydrophila AH10
KEGG pathway ahi00240
Class: Metabolism > Nucleotide metabolism

Modules complete in this genome:
* De novo pyrimidine biosynthesis, glutamine (+ PRPP) => UMP (M00051)
* Pyrimidine ribonucleotide biosynthesis, UMP => UDP/UTP,CDP/CTP (M00052)
* Deoxyribonucleotide biosynthesis, ADP/GDP/CDP/UDP => dATP/dGTP/dCTP/dUTP (M00053)
* Pyrimidine deoxyribonucleotide biosynthesis, UDP => dTTP (M00938)
